Glycerophospholipid metabolism in Escherichia coli 2853500 (part 1 of 2)
Subsystem of AGORA2 Escherichia coli 2853500, a genome-scale metabolic model of Escherichia coli 2853500, version 2.01. It holds 206 reactions and 72 genes.

reaction | equation | compartment | EC | gene rule | PMID
AAGPH: 2-Acyl-1-(1-alkenyl)-sn-glycero-3-phosphate hydrolase | 2-Acyl-1-(1-Alkenyl)-Sn-Glycero-3-Phosphate + H2O <-> 1-Alkenyl-2-acylglycerol + 2 H+ + phosphate | cytosol | - | WP_001388000.1 | -
AAGCPT: CDPcholine:1-alkenyl-2-acylglycerol cholinephosphotransferase | 1-Alkenyl-2-acylglycerol + CDPcholine <-> Choline plasmalogen + CMP + H+ | cytosol | - | WP_001297350.1 | -
AGPAT: Acetyl-CoA:1-alkyl-sn-glycero-3-phosphate 2-O-acetyltransferase | 1-alkyl-sn-glycerol 3-phosphate(1-) + Acetyl-CoA + H+ <-> 2-Acetyl-1-alkyl-sn-glycero-3-phosphate + CoA | cytosol | - | WP_001712747.1 or EC2853500_RS13885 | -
AIHPDCOATA: 14-methyl-hexa-decanoyl-ACP[acyl-carrier-protein] transferase | 14-methyl-hexa-decanoyl-ACP + CoA <-> acyl carrier protein + fa12coa,Anteiso-C17:0 CoA Anteisoheptadecanoyl-CoA | cytosol | 2.3.1.180 | WP_001712693.1 or EC2853500_RS16755 | -
2MBCOATA: 2-methylbutanoyl-CoA[acyl-carrier-protein] transferase | 2-methylbutanoyl-CoA(4-) + acyl carrier protein <-> 2-methylbutanoyl-ACP,2-methylbutyryl-ACP + CoA | cytosol | 2.3.1.180 | WP_001712693.1 or EC2853500_RS16755 | -
AIPDCOATA: 12-methyl-tetra-decanoyl-ACP[acyl-carrier-protein] transferase | 12-methyl-tetra-decanoyl-ACP + CoA <-> acyl carrier protein + fa4coa,Anteiso-C15:0 CoA Anteisopentadecanoyl-CoA | cytosol | 2.3.1.180 | EC2853500_RS16755 or WP_001712693.1 | -
IBCOATA: 2-methylpropionyl-CoA[acyl-carrier-protein] transferase | acyl carrier protein + isobutyryl-CoA(4-) <-> 2-methylpropionyl-ACP,isobutyryl-ACP + CoA | cytosol | 2.3.1.180 | WP_001712693.1 or EC2853500_RS16755 | -
IHDCOATA: 14-methyl-pentadecanoyl-ACP[acyl-carrier-protein] transferase | 14-methyl-pentadecanoyl-ACP + CoA <-> acyl carrier protein + fa6coa,Iso-C16:0 CoA Isohexadecanoyl-CoA | cytosol | 2.3.1.180 | EC2853500_RS16755 or WP_001712693.1 | -
IHPDCOATA: 15-methyl-hexa-decanoyl-ACP[acyl-carrier-protein] transferase | 15-methyl-hexa-decanoyl-ACP + CoA <-> acyl carrier protein + fa11coa, Iso-C17:0 CoA Isoheptadecanoyl-CoA | cytosol | 2.3.1.180 | WP_001712693.1 or EC2853500_RS16755 | -
IPDCOATA: 13-methyl-tetra-decanoyl-ACP[acyl-carrier-protein] transferase | 13-methyl-tetra-decanoyl-ACP + CoA <-> acyl carrier protein + fa3coa,Iso-C15:0 CoA Isopentadecanoyl-CoA | cytosol | 2.3.1.180 | EC2853500_RS16755 or WP_001712693.1 | -
ITDCOATA: 12-methyl-tridecanoyl-ACP[acyl-carrier-protein] transferase | 12-methyl-tridecanoyl-ACP + CoA <-> acyl carrier protein + fa1coa,Iso-C14:0 CoA Isotetradecanoyl-CoA | cytosol | 2.3.1.180 | WP_001712693.1 or EC2853500_RS16755 | -
IVCOATA: 3-methylbutanoyl-CoA[acyl-carrier-protein] transferase | acyl carrier protein + Isovaleryl-CoA <-> 3-methylbutanoyl-ACP,isovaleryl-ACP + CoA | cytosol | 2.3.1.180 | WP_001712693.1 or EC2853500_RS16755 | -
PMTCOATA: hexadecanoyl-ACP[acyl-carrier-protein] transferase | CoA + Palmitoyl-ACP (n-C16:0ACP) <-> acyl carrier protein + Palmitoyl-CoA (n-C16:0CoA) | cytosol | 2.3.1.180 | WP_001712693.1 or EC2853500_RS16755 | -
STCOATA: stearyl-ACP[acyl-carrier-protein] transferase | CoA + Octadecanoyl-ACP (n-C18:0ACP) <-> acyl carrier protein + Stearoyl-CoA (n-C18:0CoA) | cytosol | 2.3.1.180 | WP_001712693.1 or EC2853500_RS16755 | -
TDCOATA: tetradecanoyl-ACP[acyl-carrier-protein] transferase | CoA + Myristoyl-ACP (n-C14:0ACP) <-> acyl carrier protein + Tetradecanoyl-CoA (n-C14:0CoA) | cytosol | 2.3.1.180 | EC2853500_RS16755 or WP_001712693.1 | -
ACOAAGPAT140: myristoyl-1-acylglycerol-3-phosphate O-acyltransferase | 1-tetradecanoyl-sn-glycerol 3-phosphate + Tetradecanoyl-CoA (n-C14:0CoA) -> CoA + 1,2-ditetradecanoyl-sn-glycerol 3-phosphate | cytosol | 2.3.1.51 | WP_001162829.1 or WP_000965712.1 or EC2853500_RS11565 | -
DASYN140: CDP-diacylglycerol synthetase (n-C14:0) | CTP + H+ + 1,2-ditetradecanoyl-sn-glycerol 3-phosphate -> CDP-1,2-ditetradecanoylglycerol + Diphosphate | cytosol | 2.7.7.41 | EC2853500_RS21780 or EC2853500_RS14225 or WP_000922446.1 | -
CDAPPA140: CDP-Diacylglycerol pyrophostatase (n-C14:0) | CDP-1,2-ditetradecanoylglycerol + H2O -> CMP + 2 H+ + 1,2-ditetradecanoyl-sn-glycerol 3-phosphate | cytosol | 3.6.1.26 | EC2853500_RS18975 | -
PGSA140: Phosphatidylglycerol synthase (n-C14:0) | CDP-1,2-ditetradecanoylglycerol + Glycerol 3-phosphate -> CMP + H+ + Phosphatidylglycerophosphate (ditetradecanoyl, n-C14:0) | cytosol | 2.7.8.5 | WP_001160187.1 or EC2853500_RS14230 or EC2853500_RS12810 | -
PGPP140: phosphatidylglycerol phosphate phosphatase (n-C14:0) | H2O + Phosphatidylglycerophosphate (ditetradecanoyl, n-C14:0) -> Phosphatidylglycerol (ditetradecanoyl, n-C14:0) + phosphate | cytosol | 3.1.3.27 | (WP_000154044.1 or EC2853500_RS20585) or (WP_001256538.1 or EC2853500_RS14775) | -
CLPNS140: myristoyl-cardiolipin synthase | 2 Phosphatidylglycerol (ditetradecanoyl, n-C14:0) <-> cardiolipin (tetratetradecanoyl, n-C14:0) + Glycerol | cytosol | 2.7.8.- | EC2853500_RS14915 or EC2853500_RS18455 | -
CLPNS160: palmitoyl-cardiolipin synthase | 2 Phosphatidylglycerol (dihexadecanoyl, n-C16:0) <-> cardiolipin (tetrahexadecanoyl, n-C16:0) + Glycerol | cytosol | 2.7.8.- | EC2853500_RS14915 or EC2853500_RS18455 | -
CLPNS180: stearoyl-cardiolipin synthase | 2 Phosphatidylglycerol (dioctadecanoyl, n-C18:0) <-> cardiolipin (tetraoctadecanoyl, n-C18:0) + Glycerol | cytosol | 2.7.8.- | EC2853500_RS18455 or EC2853500_RS14915 | -
CLPNSAI15: anteisopentadecanoyl-cardiolipin synthase | 2 Phosphatidylglycerol (12-methyl-tetradecanoyl, anteiso-C15) <-> cardiolipin (12-methyl-tetradecanoyl, anteiso-C15) + Glycerol | cytosol | 2.7.8.- | EC2853500_RS18455 or EC2853500_RS14915 | -
CLPNSAI17: anteisoheptadecanoyl-cardiolipin synthase | 2 Phosphatidylglycerol (14-methyl-hexadecanoyl, anteiso-C17) <-> cardiolipin (14-methyl-hexadecanoyl, anteiso-C17) + Glycerol | cytosol | 2.7.8.- | EC2853500_RS18455 or EC2853500_RS14915 | -
CLPNSI14: isotetradecanoyl-cardiolipin synthase | 2 Phosphatidylglycerol (12-methyltridecanoyl, iso-C14) <-> cardiolipin (12-methyl-tridecanoyl, iso-C14) + Glycerol | cytosol | 2.7.8.- | EC2853500_RS18455 or EC2853500_RS14915 | -
CLPNSI15: isopentadecanoyl-cardiolipin synthase | 2 Phosphatidylglycerol (13-methyltetradecanoyl, iso-C15) <-> cardiolipin (13-methyl-tetradecanoyl, iso-C15) + Glycerol | cytosol | 2.7.8.- | EC2853500_RS18455 or EC2853500_RS14915 | -
CLPNSI16: isohexadecanoyl-cardiolipin synthase | 2 Phosphatidylglycerol (14-methylpentadecanoyl, iso-C16) <-> cardiolipin (14-methyl-pentadecanoyl, iso-C16) + Glycerol | cytosol | 2.7.8.- | EC2853500_RS18455 or EC2853500_RS14915 | -
CLPNSI17: isoheptadecanoyl-cardiolipin synthase | 2 Phosphatidylglycerol (15-methyl-hexadecanoyl, iso-C17) <-> cardiolipin (15-methyl-hexadecanoyl, iso-C17) + Glycerol | cytosol | 2.7.8.- | EC2853500_RS18455 or EC2853500_RS14915 | -
GLYCDx: Glycerol dehydrogenase | Glycerol + NAD+ -> glycerone + H+ + NADH | cytosol | 1.1.1.6 | (EC2853500_RS19780 or WP_000374008.1 or EC2853500_RS02285) or (EC2853500_RS02285 or EC2853500_RS19780 or WP_000374008.1) | -
GLYK: Glycerol Kinase | ATP + Glycerol -> ADP + Glycerol 3-phosphate + H+ | cytosol | 2.7.1.30 | EC2853500_RS18935 or WP_000136788.1 | -
G3PAT120: glycerol-3-phosphate acyltransferase (C12:0) | Dodecanoyl-ACP (n-C12:0ACP) + Glycerol 3-phosphate -> 1-acyl-sn-glycerol 3-phosphate(2-) + acyl carrier protein | cytosol | 2.3.1.15 | (WP_001481815.1 or EC2853500_RS01860) or (EC2853500_RS16765 and EC2853500_RS11390) | -
AGPAT120: 1-tetradecanoyl-sn-glycerol 3-phosphate O-acyltransferase (n-C12:0) | 1-acyl-sn-glycerol 3-phosphate(2-) + Dodecanoyl-ACP (n-C12:0ACP) -> acyl carrier protein + 1,2-didodecanoyl-sn-glycerol 3-phosphate | cytosol | 2.3.1.51 | WP_000965712.1 or WP_001162829.1 or EC2853500_RS11565 | -
DASYN120: CDP-diacylglycerol synthetase (n-C12:0) | CTP + H+ + 1,2-didodecanoyl-sn-glycerol 3-phosphate -> CDP-1,2-didodecanoylglycerol + Diphosphate | cytosol | 2.7.7.41 | WP_000922446.1 or EC2853500_RS21780 or EC2853500_RS14225 | -
CDAPPA120: CDP-Diacylglycerol pyrophostatase (n-C12:0) | CDP-1,2-didodecanoylglycerol + H2O -> CMP + 2 H+ + 1,2-didodecanoyl-sn-glycerol 3-phosphate | cytosol | 3.6.1.26 | EC2853500_RS18975 | -
PGSA120: Phosphatidylglycerol synthase (n-C12:0) | CDP-1,2-didodecanoylglycerol + Glycerol 3-phosphate -> CMP + H+ + Phosphatidylglycerophosphate (didodecanoyl, n-C12:0) | cytosol | 2.7.8.5 | EC2853500_RS14230 or EC2853500_RS12810 or WP_001160187.1 | -
PGPP120: phosphatidylglycerol phosphate phosphatase (n-C14:0) | H2O + Phosphatidylglycerophosphate (didodecanoyl, n-C12:0) -> Phosphatidylglycerol (didodecanoyl, n-C12:0) + phosphate | cytosol | 3.1.3.27 | (EC2853500_RS20585 or WP_000154044.1) or (WP_001256538.1 or EC2853500_RS14775) | -
PSSA120: Phosphatidylserine syntase (n-C12:0) | CDP-1,2-didodecanoylglycerol + L-serine -> CMP + H+ + phosphatidylserine (didodecanoyl, n-C12:0) | cytosol | 2.7.8.8 | EC2853500_RS08585 | -
PSD120: Phosphatidylserine decarboxylase (n-C12:0) | H+ + phosphatidylserine (didodecanoyl, n-C12:0) -> CO2 + phosphatidylethanolamine (didodecanoyl, n-C12:0) | cytosol | 4.1.1.65 | EC2853500_RS01195 | -
LPLIPAL1A120: Lysophospholipase L1 (2-acylglycerophosphotidate, n-C12:0) | 1-acyl-sn-glycerol 3-phosphate(2-) + H2O -> laurate + Glycerol 3-phosphate + H+ | cytosol | 3.1.1.5 | WP_000487654.1 or EC2853500_RS02840 | -
G3PAT140: glycerol-3-phosphate acyltransferase (C14:0) | Glycerol 3-phosphate + Myristoyl-ACP (n-C14:0ACP) -> 1-tetradecanoyl-sn-glycerol 3-phosphate + acyl carrier protein | cytosol | 2.3.1.15 | (EC2853500_RS01860 or WP_001481815.1) or (EC2853500_RS11390 and EC2853500_RS16765) | -
AGPAT140: 1-tetradecanoyl-sn-glycerol 3-phosphate O-acyltransferase (n-C14:0) | 1-tetradecanoyl-sn-glycerol 3-phosphate + Myristoyl-ACP (n-C14:0ACP) -> acyl carrier protein + 1,2-ditetradecanoyl-sn-glycerol 3-phosphate | cytosol | 2.3.1.51 | WP_001162829.1 or WP_000965712.1 or EC2853500_RS11565 | -
LPLIPAL1A140: Lysophospholipase L1 (2-acylglycerophosphotidate, n-C14:0) | 1-tetradecanoyl-sn-glycerol 3-phosphate + H2O -> Glycerol 3-phosphate + H+ + tetradecanoate (n-C14:0) | cytosol | 3.1.1.5 | WP_000487654.1 or EC2853500_RS02840 | -
G3PAT141: glycerol-3-phosphate acyltransferase (C14:1) | Glycerol 3-phosphate + cis-tetradec-7-enoyl-[acyl-carrier protein] (n-C14:1) -> 1-tetradec-7-enoyl-sn-glycerol 3-phosphate + acyl carrier protein | cytosol | 2.3.1.15 | (EC2853500_RS01860 or WP_001481815.1) or (EC2853500_RS16765 and EC2853500_RS11390) | -
AGPAT141: 1-tetradec-7-enoyl-sn-glycerol 3-phosphate O-acyltransferase (n-C14:1) | 1-tetradec-7-enoyl-sn-glycerol 3-phosphate + cis-tetradec-7-enoyl-[acyl-carrier protein] (n-C14:1) -> acyl carrier protein + 1,2-ditetradec-7-enoyl-sn-glycerol 3-phosphate | cytosol | 2.3.1.51 | EC2853500_RS11565 or WP_001162829.1 or WP_000965712.1 | -
DASYN141: CDP-diacylglycerol synthetase (n-C14:1) | CTP + H+ + 1,2-ditetradec-7-enoyl-sn-glycerol 3-phosphate -> CDP-1,2-ditetradec-7-enoylglycerol + Diphosphate | cytosol | 2.7.7.41 | EC2853500_RS21780 or EC2853500_RS14225 or WP_000922446.1 | -
CDAPPA141: CDP-Diacylglycerol pyrophostatase (n-C14:1) | CDP-1,2-ditetradec-7-enoylglycerol + H2O -> CMP + 2 H+ + 1,2-ditetradec-7-enoyl-sn-glycerol 3-phosphate | cytosol | 3.6.1.26 | EC2853500_RS18975 | -
PGSA141: Phosphatidylglycerol synthase (n-C14:1) | CDP-1,2-ditetradec-7-enoylglycerol + Glycerol 3-phosphate -> CMP + H+ + Phosphatidylglycerophosphate (ditetradec-7-enoyl, n-C14:1) | cytosol | 2.7.8.5 | EC2853500_RS12810 or EC2853500_RS14230 or WP_001160187.1 | -
PGPP141: phosphatidylglycerol phosphate phosphatase (n-C14:1) | H2O + Phosphatidylglycerophosphate (ditetradec-7-enoyl, n-C14:1) -> Phosphatidylglycerol (ditetradec-7-enoyl, n-C14:1) + phosphate | cytosol | 3.1.3.27 | (WP_000154044.1 or EC2853500_RS20585) or (WP_001256538.1 or EC2853500_RS14775) | -
PSSA141: Phosphatidylserine syntase (n-C14:1) | CDP-1,2-ditetradec-7-enoylglycerol + L-serine -> CMP + H+ + phosphatidylserine (ditetradec-7-enoyl, n-C14:1) | cytosol | 2.7.8.8 | EC2853500_RS08585 | -
PSD141: Phosphatidylserine decarboxylase (n-C14:1) | H+ + phosphatidylserine (ditetradec-7-enoyl, n-C14:1) -> CO2 + phosphatidylethanolamine (ditetradec-7-enoyl, n-C14:1) | cytosol | 4.1.1.65 | EC2853500_RS01195 | -
LPLIPAL1A141: Lysophospholipase L1 (2-acylglycerophosphotidate, n-C14:1) | 1-tetradec-7-enoyl-sn-glycerol 3-phosphate + H2O -> Glycerol 3-phosphate + H+ + tetradecenoate (n-C14:1) | cytosol | 3.1.1.5 | EC2853500_RS02840 or WP_000487654.1 | -
G3PAT160: glycerol-3-phosphate acyltransferase (C16:0) | Glycerol 3-phosphate + Palmitoyl-ACP (n-C16:0ACP) -> 1-hexadecanoyl-sn-glycerol 3-phosphate + acyl carrier protein | cytosol | 2.3.1.15 | (WP_001481815.1 or EC2853500_RS01860) or (EC2853500_RS16765 and EC2853500_RS11390) | -
ACOAAGPAT160: palmitoyl-1-acylglycerol-3-phosphate O-acyltransferase | 1-hexadecanoyl-sn-glycerol 3-phosphate + Palmitoyl-CoA (n-C16:0CoA) -> CoA + 1,2-dihexadecanoyl-sn-glycerol 3-phosphate | cytosol | 2.3.1.51 | EC2853500_RS11565 or WP_001162829.1 or WP_000965712.1 | -
DASYN160: CDP-diacylglycerol synthetase (n-C16:0) | CTP + H+ + 1,2-dihexadecanoyl-sn-glycerol 3-phosphate -> CDP-1,2-dihexadecanoylglycerol + Diphosphate | cytosol | 2.7.7.41 | WP_000922446.1 or EC2853500_RS21780 or EC2853500_RS14225 | -
CDAPPA160: CDP-Diacylglycerol pyrophostatase (n-C16:0) | CDP-1,2-dihexadecanoylglycerol + H2O -> CMP + 2 H+ + 1,2-dihexadecanoyl-sn-glycerol 3-phosphate | cytosol | 3.6.1.26 | EC2853500_RS18975 | -
PGSA160: Phosphatidylglycerol synthase (n-C16:0) | CDP-1,2-dihexadecanoylglycerol + Glycerol 3-phosphate -> CMP + H+ + Phosphatidylglycerophosphate (dihexadecanoyl, n-C16:0) | cytosol | 2.7.8.5 | WP_001160187.1 or EC2853500_RS12810 or EC2853500_RS14230 | -
PGPP160: phosphatidylglycerol phosphate phosphatase (n-C16:0) | H2O + Phosphatidylglycerophosphate (dihexadecanoyl, n-C16:0) -> Phosphatidylglycerol (dihexadecanoyl, n-C16:0) + phosphate | cytosol | 3.1.3.27 | (EC2853500_RS20585 or WP_000154044.1) or (WP_001256538.1 or EC2853500_RS14775) | -
PSSA160: Phosphatidylserine syntase (n-C16:0) | CDP-1,2-dihexadecanoylglycerol + L-serine -> CMP + H+ + phosphatidylserine (dihexadecanoyl, n-C16:0) | cytosol | 2.7.8.8 | EC2853500_RS08585 | -
PSD160: Phosphatidylserine decarboxylase (n-C16:0) | H+ + phosphatidylserine (dihexadecanoyl, n-C16:0) -> CO2 + phosphatidylethanolamine (dihexadecanoyl, n-C16:0) | cytosol | 4.1.1.65 | EC2853500_RS01195 | -
AGPAT160: 1-hexadecanoyl-sn-glycerol 3-phosphate O-acyltransferase (n-C16:0) | 1-hexadecanoyl-sn-glycerol 3-phosphate + Palmitoyl-ACP (n-C16:0ACP) -> acyl carrier protein + 1,2-dihexadecanoyl-sn-glycerol 3-phosphate | cytosol | 2.3.1.51 | EC2853500_RS11565 or WP_001162829.1 or WP_000965712.1 | -
LPLIPAL1A160: Lysophospholipase L1 (2-acylglycerophosphotidate, n-C16:0) | 1-hexadecanoyl-sn-glycerol 3-phosphate + H2O -> Glycerol 3-phosphate + H+ + Hexadecanoate (n-C16:0) | cytosol | 3.1.1.5 | EC2853500_RS02840 or WP_000487654.1 | -
G3PAT161: glycerol-3-phosphate acyltransferase (C16:1) | Glycerol 3-phosphate + cis-hexadec-9-enoyl-[acyl-carrier protein] (n-C16:1) -> 1-hexadec-9-enoyl-sn-glycerol 3-phosphate + acyl carrier protein | cytosol | 2.3.1.15 | (WP_001481815.1 or EC2853500_RS01860) or (EC2853500_RS11390 and EC2853500_RS16765) | -
AGPAT161: 1-hexadec-7-enoyl-sn-glycerol 3-phosphate O-acyltransferase (n-C16:1) | 1-hexadec-9-enoyl-sn-glycerol 3-phosphate + cis-hexadec-9-enoyl-[acyl-carrier protein] (n-C16:1) -> acyl carrier protein + 1,2-dihexadec-9-enoyl-sn-glycerol 3-phosphate | cytosol | 2.3.1.51 | EC2853500_RS11565 or WP_000965712.1 or WP_001162829.1 | -
DASYN161: CDP-diacylglycerol synthetase (n-C16:1) | CTP + H+ + 1,2-dihexadec-9-enoyl-sn-glycerol 3-phosphate -> CDP-1,2-dihexadec-9-enoylglycerol + Diphosphate | cytosol | 2.7.7.41 | EC2853500_RS14225 or EC2853500_RS21780 or WP_000922446.1 | -
CDAPPA161: CDP-Diacylglycerol pyrophostatase (n-C16:1) | CDP-1,2-dihexadec-9-enoylglycerol + H2O -> CMP + 2 H+ + 1,2-dihexadec-9-enoyl-sn-glycerol 3-phosphate | cytosol | 3.6.1.26 | EC2853500_RS18975 | -
PGSA161: Phosphatidylglycerol synthase (n-C16:1) | CDP-1,2-dihexadec-9-enoylglycerol + Glycerol 3-phosphate -> CMP + H+ + Phosphatidylglycerophosphate (dihexadec-9-enoyl, n-C16:1) | cytosol | 2.7.8.5 | WP_001160187.1 or EC2853500_RS12810 or EC2853500_RS14230 | -
PGPP161: phosphatidylglycerol phosphate phosphatase (n-C16:1) | H2O + Phosphatidylglycerophosphate (dihexadec-9-enoyl, n-C16:1) -> Phosphatidylglycerol (dihexadec-9-enoyl, n-C16:1) + phosphate | cytosol | 3.1.3.27 | (WP_000154044.1 or EC2853500_RS20585) or (WP_001256538.1 or EC2853500_RS14775) | -
PSSA161: Phosphatidylserine syntase (n-C16:1) | CDP-1,2-dihexadec-9-enoylglycerol + L-serine -> CMP + H+ + phosphatidylserine (dihexadec-9-enoyl, n-C16:1) | cytosol | 2.7.8.8 | EC2853500_RS08585 | -
PSD161: Phosphatidylserine decarboxylase (n-C16:1) | H+ + phosphatidylserine (dihexadec-9-enoyl, n-C16:1) -> CO2 + phosphatidylethanolamine (dihexadec-9enoyl, n-C16:1) | cytosol | 4.1.1.65 | EC2853500_RS01195 | -
LPLIPAL1A161: Lysophospholipase L1 (2-acylglycerophosphotidate, n-C16:1) | 1-hexadec-9-enoyl-sn-glycerol 3-phosphate + H2O -> Glycerol 3-phosphate + H+ + Hexadecenoate (n-C16:1) | cytosol | 3.1.1.5 | EC2853500_RS02840 or WP_000487654.1 | -
G3PAT180: glycerol-3-phosphate acyltransferase (C18:0) | Glycerol 3-phosphate + Octadecanoyl-ACP (n-C18:0ACP) -> 1-octadecanoyl-sn-glycerol 3-phosphate + acyl carrier protein | cytosol | 2.3.1.15 | (EC2853500_RS01860 or WP_001481815.1) or (EC2853500_RS16765 and EC2853500_RS11390) | -
ACOAAGPAT180: stearoyl-1-acylglycerol-3-phosphate O-acyltransferase | 1-octadecanoyl-sn-glycerol 3-phosphate + Stearoyl-CoA (n-C18:0CoA) -> CoA + 1,2-dioctadecanoyl-sn-glycerol 3-phosphate | cytosol | 2.3.1.51 | EC2853500_RS11565 or WP_000965712.1 or WP_001162829.1 | -
DASYN180: CDP-diacylglycerol synthetase (n-C18:0) | CTP + H+ + 1,2-dioctadecanoyl-sn-glycerol 3-phosphate -> CDP-1,2-dioctadecanoylglycerol + Diphosphate | cytosol | 2.7.7.41 | WP_000922446.1 or EC2853500_RS21780 or EC2853500_RS14225 | -
CDAPPA180: CDP-Diacylglycerol pyrophostatase (n-C18:0) | CDP-1,2-dioctadecanoylglycerol + H2O -> CMP + 2 H+ + 1,2-dioctadecanoyl-sn-glycerol 3-phosphate | cytosol | 3.6.1.26 | EC2853500_RS18975 | -
PGSA180: Phosphatidylglycerol synthase (n-C18:0) | CDP-1,2-dioctadecanoylglycerol + Glycerol 3-phosphate -> CMP + H+ + Phosphatidylglycerophosphate (dioctadecanoyl, n-C18:0) | cytosol | 2.7.8.5 | WP_001160187.1 or EC2853500_RS12810 or EC2853500_RS14230 | -
PGPP180: phosphatidylglycerol phosphate phosphatase (n-C18:0) | H2O + Phosphatidylglycerophosphate (dioctadecanoyl, n-C18:0) -> Phosphatidylglycerol (dioctadecanoyl, n-C18:0) + phosphate | cytosol | 3.1.3.27 | (EC2853500_RS20585 or WP_000154044.1) or (WP_001256538.1 or EC2853500_RS14775) | -
PSSA180: Phosphatidylserine syntase (n-C18:0) | CDP-1,2-dioctadecanoylglycerol + L-serine -> CMP + H+ + phosphatidylserine (dioctadecanoyl, n-C18:0) | cytosol | 2.7.8.8 | EC2853500_RS08585 | -
PSD180: Phosphatidylserine decarboxylase (n-C18:0) | H+ + phosphatidylserine (dioctadecanoyl, n-C18:0) -> CO2 + phosphatidylethanolamine (dioctadecanoyl, n-C18:0) | cytosol | 4.1.1.65 | EC2853500_RS01195 | -
AGPAT180: 1-octadecanoyl-sn-glycerol 3-phosphate O-acyltransferase (n-C18:0) | 1-octadecanoyl-sn-glycerol 3-phosphate + Octadecanoyl-ACP (n-C18:0ACP) -> acyl carrier protein + 1,2-dioctadecanoyl-sn-glycerol 3-phosphate | cytosol | 2.3.1.51 | WP_000965712.1 or WP_001162829.1 or EC2853500_RS11565 | -
LPLIPAL1A180: Lysophospholipase L1 (2-acylglycerophosphotidate, n-C18:0) | 1-octadecanoyl-sn-glycerol 3-phosphate + H2O -> Glycerol 3-phosphate + H+ + octadecanoate (n-C18:0) | cytosol | 3.1.1.5 | EC2853500_RS02840 or WP_000487654.1 | -
G3PAT181: glycerol-3-phosphate acyltransferase (C18:1) | Glycerol 3-phosphate + cis-octadec-11-enoyl-[acyl-carrier protein] (n-C18:1) -> 1-octadec-11-enoyl-sn-glycerol 3-phosphate + acyl carrier protein | cytosol | 2.3.1.15 | (WP_001481815.1 or EC2853500_RS01860) or (EC2853500_RS11390 and EC2853500_RS16765) | -
AGPAT181: 1-octadec-7-enoyl-sn-glycerol 3-phosphate O-acyltransferase (n-C18:1) | 1-octadec-11-enoyl-sn-glycerol 3-phosphate + cis-octadec-11-enoyl-[acyl-carrier protein] (n-C18:1) -> acyl carrier protein + 1,2-dioctadec-11-enoyl-sn-glycerol 3-phosphate | cytosol | 2.3.1.51 | WP_001162829.1 or WP_000965712.1 or EC2853500_RS11565 | -
DASYN181: CDP-diacylglycerol synthetase (n-C18:1) | CTP + H+ + 1,2-dioctadec-11-enoyl-sn-glycerol 3-phosphate -> CDP-1,2-dioctadec-11-enoylglycerol + Diphosphate | cytosol | 2.7.7.41 | WP_000922446.1 or EC2853500_RS14225 or EC2853500_RS21780 | -
CDAPPA181: CDP-Diacylglycerol pyrophostatase (n-C18:1) | CDP-1,2-dioctadec-11-enoylglycerol + H2O -> CMP + 2 H+ + 1,2-dioctadec-11-enoyl-sn-glycerol 3-phosphate | cytosol | 3.6.1.26 | EC2853500_RS18975 | -
PGSA181: Phosphatidylglycerol synthase (n-C18:1) | CDP-1,2-dioctadec-11-enoylglycerol + Glycerol 3-phosphate -> CMP + H+ + Phosphatidylglycerophosphate (dioctadec-11-enoyl, n-C18:1) | cytosol | 2.7.8.5 | EC2853500_RS14230 or EC2853500_RS12810 or WP_001160187.1 | -
PGPP181: phosphatidylglycerol phosphate phosphatase (n-C18:1) | H2O + Phosphatidylglycerophosphate (dioctadec-11-enoyl, n-C18:1) -> Phosphatidylglycerol (dioctadec-11-enoyl, n-C18:1) + phosphate | cytosol | 3.1.3.27 | (WP_000154044.1 or EC2853500_RS20585) or (WP_001256538.1 or EC2853500_RS14775) | -
PSSA181: Phosphatidylserine syntase (n-C18:1) | CDP-1,2-dioctadec-11-enoylglycerol + L-serine -> CMP + H+ + phosphatidylserine (dioctadec-11-enoyl, n-C18:1) | cytosol | 2.7.8.8 | EC2853500_RS08585 | -
PSD181: Phosphatidylserine decarboxylase (n-C18:1) | H+ + phosphatidylserine (dioctadec-11-enoyl, n-C18:1) -> CO2 + phosphatidylethanolamine (dioctadec-11-enoyl, n-C18:1) | cytosol | 4.1.1.65 | EC2853500_RS01195 | -
LPLIPAL1A181: Lysophospholipase L1 (2-acylglycerophosphotidate, n-C18:1) | 1-octadec-11-enoyl-sn-glycerol 3-phosphate + H2O -> Glycerol 3-phosphate + H+ + octadecenoate (n-C18:1) | cytosol | 3.1.1.5 | EC2853500_RS02840 or WP_000487654.1 | -
G3PATAI15: anteisopentadecanoyl-glycerol-3-phosphate O-acyltransferase | fa4coa,Anteiso-C15:0 CoA Anteisopentadecanoyl-CoA + Glycerol 3-phosphate + H+ -> 1-anteisopentadecanoyl-sn-glycerol 3-phosphate (12-methyl-tetradecanoyl, anteiso-C15) + CoA | cytosol | 2.3.1.15 | (WP_001481815.1 or EC2853500_RS01860) or (EC2853500_RS16765 and EC2853500_RS11390) | -
ACOAAGPATAI15: anteisopentadecanoyl-1-acylglycerol-3-phosphate O-acyltransferase | 1-anteisopentadecanoyl-sn-glycerol 3-phosphate (12-methyl-tetradecanoyl, anteiso-C15) + fa4coa,Anteiso-C15:0 CoA Anteisopentadecanoyl-CoA -> CoA + H+ + 1,2-dianteisopentadecanoyl-sn-glycerol 3-phosphate (12-methyl-tetradecanoyl, anteiso-C15) | cytosol | 2.3.1.51 | EC2853500_RS11565 or WP_001162829.1 or WP_000965712.1 | -
DASYNAI15: anteisopentadecanoyl-phosphatidate cytidylyltransferase | CTP + H+ + 1,2-dianteisopentadecanoyl-sn-glycerol 3-phosphate (12-methyl-tetradecanoyl, anteiso-C15) -> CDP-1,2-dianteisopentadecanoylglycerol (12-methyl-tetradecanoyl, anteiso-C15) + Diphosphate | cytosol | 2.7.7.41 | WP_000922446.1 or EC2853500_RS21780 or EC2853500_RS14225 | -
PGSAAI15: anteisopentadecanoyl-CDPdiacylglycerolsn-glycerol-3-phosphate 3-phosphatidyltransferase | CDP-1,2-dianteisopentadecanoylglycerol (12-methyl-tetradecanoyl, anteiso-C15) + Glycerol 3-phosphate -> CMP + H+ + Phosphatidylglycerophosphate (12-methyl-tetradecanoyl, anteiso-C15) | cytosol | 2.7.8.5 | WP_001160187.1 or EC2853500_RS12810 or EC2853500_RS14230 | -
PGPPAI15: anteisopentadecanoyl-Phosphatidylglycerophosphate phosphohydrolase | H2O + Phosphatidylglycerophosphate (12-methyl-tetradecanoyl, anteiso-C15) -> Phosphatidylglycerol (12-methyl-tetradecanoyl, anteiso-C15) + phosphate | cytosol | 3.1.3.27 | (WP_000154044.1 or EC2853500_RS20585) or (EC2853500_RS14775 or WP_001256538.1) | -
PSSAAI15: anteisopentadecanoyl-CDPdiacylglycerol-serine O-phosphatidyltransferase | CDP-1,2-dianteisopentadecanoylglycerol (12-methyl-tetradecanoyl, anteiso-C15) + L-serine -> CMP + H+ + Phosphatidylserine (12-methyl-tetradecanoyl, anteiso-C15) | cytosol | 2.7.8.8 | EC2853500_RS08585 | -
PSDAI15: anteisopentadecanoyl-phosphatidylserine decarboxylase | H+ + Phosphatidylserine (12-methyl-tetradecanoyl, anteiso-C15) -> CO2 + Phosphatidylethanolamine (12-methyl-tetradecanoyl, anteiso-C15) | cytosol | 4.1.1.65 | EC2853500_RS01195 | -
G3PATAI17: anteisoheptadecanoyl-glycerol-3-phosphate O-acyltransferase | fa12coa,Anteiso-C17:0 CoA Anteisoheptadecanoyl-CoA + Glycerol 3-phosphate -> 1-anteisoheptadecanoyl-sn-glycerol 3-phosphate (14-methyl-hexadecanoyl, anteiso-C17) + CoA | cytosol | 2.3.1.15 | (EC2853500_RS01860 or WP_001481815.1) or (EC2853500_RS16765 and EC2853500_RS11390) | -
ACOAAGPATAI17: anteisoheptadecanoyl-1-acylglycerol-3-phosphate O-acyltransferase | 1-anteisoheptadecanoyl-sn-glycerol 3-phosphate (14-methyl-hexadecanoyl, anteiso-C17) + fa12coa,Anteiso-C17:0 CoA Anteisoheptadecanoyl-CoA -> CoA + 1,2-dianteisoheptadecanoyl-sn-glycerol 3-phosphate (14-methyl-hexadecanoyl, anteiso-C17) | cytosol | 2.3.1.51 | EC2853500_RS11565 or WP_000965712.1 or WP_001162829.1 | -
DASYNAI17: anteisoheptadecanoyl-phosphatidate cytidylyltransferase | CTP + H+ + 1,2-dianteisoheptadecanoyl-sn-glycerol 3-phosphate (14-methyl-hexadecanoyl, anteiso-C17) -> CDP-1,2-dianteisoheptadecanoylglycerol (14-methyl-hexadecanoyl, anteiso-C17) + Diphosphate | cytosol | 2.7.7.41 | EC2853500_RS21780 or EC2853500_RS14225 or WP_000922446.1 | -
PGSAAI17: anteisoheptadecanoyl-CDPdiacylglycerolsn-glycerol-3-phosphate 3-phosphatidyltransferase | CDP-1,2-dianteisoheptadecanoylglycerol (14-methyl-hexadecanoyl, anteiso-C17) + Glycerol 3-phosphate -> CMP + H+ + Phosphatidylglycerophosphate (14-methyl-hexadecanoyl, anteiso-C17) | cytosol | 2.7.8.5 | EC2853500_RS14230 or EC2853500_RS12810 or WP_001160187.1 | -
PGPPAI17: anteisoheptadecanoyl-Phosphatidylglycerophosphate phosphohydrolase | H2O + Phosphatidylglycerophosphate (14-methyl-hexadecanoyl, anteiso-C17) -> Phosphatidylglycerol (14-methyl-hexadecanoyl, anteiso-C17) + phosphate | cytosol | 3.1.3.27 | (EC2853500_RS20585 or WP_000154044.1) or (WP_001256538.1 or EC2853500_RS14775) | -
PSSAAI17: anteisoheptadecanoyl-CDPdiacylglycerol-serine O-phosphatidyltransferase | CDP-1,2-dianteisoheptadecanoylglycerol (14-methyl-hexadecanoyl, anteiso-C17) + L-serine -> CMP + H+ + Phosphatidylserine (14-methyl-hexadecanoyl, anteiso-C17) | cytosol | 2.7.8.8 | EC2853500_RS08585 | -